GCA_042849935.1 (dienerlab/2026_strain_course): S-adenosyl-L-methionine salvage I
Organism: an organism or community that the file does not name
6 reactions and 3 genes.

1. S-(5-deoxy-D-ribos-5-yl)-L-homocysteine homocysteine-lyase, EC 4.4.1.21
   H2O + S-Ribosylhomocysteine ⇌ Homocysteine + D-Ribose  (cytosol)
   Genes: BAABZL010000001_1_5331

2. 5-Methyltetrahydropteroyltri-L-glutamate:L-homocysteine S-methyltransferase, EC 2.1.1.14
   Homocysteine + 5-Methyltetrahydropteroyltri-L-glutamate → L-Methionine + Tetrahydropteroyltri-L-glutamate  (cytosol)
   KEGG R04405; MetaNetX MNXR101555

3. ATP:L-methionine S-adenosyltransferase, EC 2.5.1.6
   H2O + ATP + L-Methionine → PPi + Phosphate + H+ + S-Adenosyl-L-methionine  (cytosol)
   Genes: BAABZL010000001_1_5811
   KEGG R00177; MetaNetX MNXR101407

4. 5-methyltetrahydropteroyltri-L-glutamate:L-selenohomocysteine Se-methyltransferase, EC 2.1.1.13
   5-Methyltetrahydropteroyltri-L-glutamate + Selenohomocysteine ⇌ Tetrahydropteroyltri-L-glutamate + Selenomethionine  (cytosol)
   Genes: BAABZL010000001_1_2385

5. ATP:L-selenomethione S-adenosyltransferase, EC 2.5.1.6
   H2O + ATP + Selenomethionine → PPi + Phosphate + H+ + Se-Adenosylselenomethionine  (cytosol)
   Genes: BAABZL010000001_1_5811
   KEGG R04771; MetaNetX MNXR104321

6. S-ribosylhomocysteine lyase, EC 4.4.1.21
   S-Ribosylhomocysteine ⇌ Homocysteine + 4-5-dihydroxy-2-3-pentanedione  (cytosol)
   Genes: BAABZL010000001_1_5331
   KEGG R01291; MetaNetX MNXR104026

Genes: BAABZL010000001_1_5811, BAABZL010000001_1_5331, BAABZL010000001_1_2385